One subsystem of Lactobacillus paracasei subsp. paracasei Lpp17 (Tjmoutinho/Lactobacillus), a genome-scale metabolic model of Lacticaseibacillus paracasei subsp. paracasei Lpp17: 3 reactions and 1 gene.
The model file names no subsystems; reactions are grouped by the subsystem or pathway that their identifiers have in BiGG, VMH, KEGG or MetaCyc, so a group may be only a fragment of its pathway.

- H2O + NAD + Geranial <-> NADH + 2 H+ + Geranic acid in the cytosol. rxn07875 (EC 1.2.1.-, 1.2.1.86), encoded by 1256220_._3_._peg_._974.
- H2O + NAD + (R)-(+)-Citronellal <-> NADH + 2 H+ + Citronellate in the cytosol. rxn07876 (EC 1.2.1.-), encoded by 1256220_._3_._peg_._974.
- H2O + NAD + (S)-(-)-Citronellal <-> NADH + 2 H+ + Citronellate in the cytosol. rxn07885 (EC 1.2.1.-), encoded by 1256220_._3_._peg_._974.

Subsystem: Geraniol degradation